Rectum.out.p_ctg.gfa.seq.fa.len.circular.fa.137 (ParkinsonLab/ChickenGIT_modeling): adenosine deoxyribonucleotides de novo biosynthesis II
Organism: an organism or community that the file does not name
16 reactions and 2 genes.

reaction | equation | compartment | EC | gene rule | PMID
rxn00107_c0: ATP:2'-deoxy-5-hydroxymethylcytidine-5'-diphosphate phosphotransferase | ATP + 2'-Deoxy-5-hydroxymethylcytidine-5'-diphosphate <-> ADP + 2'-Deoxy-5-hydroxymethylcytidine-5'-triphosphate | cytosol | 2.7.4.6 | Rectum_out_p_ctg_gfa_seq_fa_len_circular_862353_862976 | -
rxn00117_c0: ATP:UDP phosphotransferase | ATP + UDP <-> ADP + UTP | cytosol | 2.7.4.6 | Rectum_out_p_ctg_gfa_seq_fa_len_circular_862353_862976 | -
rxn90016_c0: Anaerobic Uridine desoxribonucleotide-triphosphate reductase | H+ + UTP + Formate -> H2O + CO2 + dUTP | cytosol | 1.1.98.6 | Rectum_out_p_ctg_gfa_seq_fa_len_circular_1460152_1457855 | -
rxn01678_c0: ATP:dUDP phosphotransferase | ATP + dUDP <-> ADP + dUTP | cytosol | 2.7.4.6 | Rectum_out_p_ctg_gfa_seq_fa_len_circular_862353_862976 | -
rxn00237_c0: ATP:GDP phosphotransferase | ATP + GDP <-> ADP + GTP | cytosol | 2.7.4.6 | Rectum_out_p_ctg_gfa_seq_fa_len_circular_862353_862976 | -
rxn00238_c0: ATP:nucleoside-diphosphate phosphotransferase | ATP + NDP <-> ADP + NTP | cytosol | 2.7.4.6 | Rectum_out_p_ctg_gfa_seq_fa_len_circular_862353_862976 | -
rxn00409_c0: ATP:CDP phosphotransferase | ATP + CDP <-> ADP + CTP | cytosol | 2.7.4.6 | Rectum_out_p_ctg_gfa_seq_fa_len_circular_862353_862976 | -
rxn90014_c0: Anaerobic Cytosine desoxribonucleotide-triphosphate reductase | H+ + Formate + CTP -> H2O + CO2 + dCTP | cytosol | 1.1.98.6 | Rectum_out_p_ctg_gfa_seq_fa_len_circular_1460152_1457855 | -
rxn01673_c0: ATP:dCDP phosphotransferase | ATP + dCDP <-> ADP + dCTP | cytosol | 2.7.4.6 | Rectum_out_p_ctg_gfa_seq_fa_len_circular_862353_862976 | -
rxn00515_c0: ATP:IDP phosphotransferase | ATP + IDP <-> ADP + ITP | cytosol | 2.7.4.6 | Rectum_out_p_ctg_gfa_seq_fa_len_circular_862353_862976 | -
rxn00839_c0: ATP:dADP phosphotransferase | ATP + dADP <-> ADP + dATP | cytosol | 2.7.4.6 | Rectum_out_p_ctg_gfa_seq_fa_len_circular_862353_862976 | -
rxn01353_c0: ATP:dGDP phosphotransferase | ATP + dGDP <-> ADP + dGTP | cytosol | 2.7.4.6 | Rectum_out_p_ctg_gfa_seq_fa_len_circular_862353_862976 | -
rxn01512_c0: ATP:dTDP phosphotransferase | ATP + dTDP <-> ADP + TTP | cytosol | 2.7.4.6 | Rectum_out_p_ctg_gfa_seq_fa_len_circular_862353_862976 | -
rxn02517_c0: ATP:dIDP phosphotransferase | ATP + dIDP <-> ADP + dITP | cytosol | 2.7.4.6 | Rectum_out_p_ctg_gfa_seq_fa_len_circular_862353_862976 | -
rxn90013_c0: Anaerobic Adenosine desoxribonucleotide-triphosphate reductase | ATP + H+ + Formate -> H2O + CO2 + dATP | cytosol | 1.1.98.6 | Rectum_out_p_ctg_gfa_seq_fa_len_circular_1460152_1457855 | -
rxn90015_c0: Anaerobic Guanine desoxribonucleotide-triphosphate reductase | H+ + Formate + GTP -> H2O + CO2 + dGTP | cytosol | 1.1.98.6 | Rectum_out_p_ctg_gfa_seq_fa_len_circular_1460152_1457855 | -

Genes: Rectum_out_p_ctg_gfa_seq_fa_len_circular_862353_862976, Rectum_out_p_ctg_gfa_seq_fa_len_circular_1460152_1457855